One subsystem of AGORA2 Streptococcus mutans 1SM1, a genome-scale metabolic model of Streptococcus mutans 1SM1, version 2.01: 15 reactions and 17 genes.

reaction | equation | compartment | EC | gene rule | PMID
5aizc decarboxylase | 5-amino-1-(5-phospho-D-ribosyl)imidazole-4-carboxylate + H+ => 5-amino-1-(5-phospho-D-ribosyl)imidazole + CO2 | cytosol | 4.1.1.21 | (SMU21_RS09390 and SMU21_RS09395) or SMU21_RS09390 or SMU21_RS09395 | -
5-Hydroxyisourate amidohydrolase | 5-Hydroxyisourate + H2O <=> 5-Hydroxy-2-oxo-4-ureido-2,5-dihydro-1H-imidazole-5-carboxylate + H+ | cytosol | - | SMU21_RS04710 or WP_002271851.1 | -
Adenosine Deaminase | Adenosine + H2O + H+ => Inosine + Ammonium | cytosol | 3.5.4.4 | WP_002272108.1 or SMU21_RS01865 | -
Purine-Nucleoside Phosphorylase (Inosine) | Inosine + phosphate <=> Hypoxanthine + alpha-D-Ribose 1-phosphate | cytosol | 2.4.2.1, 2.4.2.15 | (SMU21_RS06345 or SMU21_RS06355) or (WP_002265569.1 or deoD [WP_002263215.1] or WP_002271598.1) | -
Purine-Nucleoside Phosphorylase (Deoxyinosine) | Deoxyinosine + phosphate <=> 2-Deoxy-D-ribose 1-phosphate + Hypoxanthine | cytosol | 2.4.2.1, 2.4.2.4 | (SMU21_RS06355 or SMU21_RS06345) or (WP_002271598.1 or WP_002265569.1 or deoD [WP_002263215.1]) | -
Purine-Nucleoside Phosphorylase (Deoxyadenosine) | 2-deoxyadenosine + phosphate <=> 2-Deoxy-D-ribose 1-phosphate + Adenine | cytosol | 2.4.2.1 | (SMU21_RS06345 or SMU21_RS06355) or (deoD [WP_002263215.1] or WP_002265569.1 or WP_002271598.1) | -
Purine-Nucleoside Phosphorylase (Deoxyguanosine) | Deoxyguanosine + phosphate <=> 2-Deoxy-D-ribose 1-phosphate + Guanine | cytosol | 2.4.2.1, 2.4.2.4 | (SMU21_RS06345 or SMU21_RS06355) or (WP_002271598.1 or deoD [WP_002263215.1] or WP_002265569.1) | -
Guanine Deaminase | Guanine + H2O + H+ => Ammonium + Xanthine | cytosol | 3.5.4.3 | WP_002272108.1 or SMU21_RS01865 | -
Xanthine hydrolysis | H2O + Xanthine <=> 5-Ureido-4-imidazole carboxylate + H+ | cytosol | - | SMU21_RS04730 | -
Xanthine phosphoribosyltransferase, reversible | Diphosphate + Xanthosine 5-phosphate <=> 5-Phospho-alpha-D-ribose 1-diphosphate + Xanthine | cytosol | 2.4.2.22, 2.4.2.8 | hpt [WP_002262637.1] or SMU21_RS05820 | -
Purine-Nucleoside Phosphorylase (Guanosine) | Guanosine + phosphate <=> Guanine + alpha-D-Ribose 1-phosphate | cytosol | 2.4.2.1, 2.4.2.15 | (SMU21_RS06355 or SMU21_RS06345) or (WP_002271598.1 or deoD [WP_002263215.1] or WP_002265569.1) | -
Purine nucleoside:orthophosphate ribosyltransferase | Nebularine + phosphate <=> Purine + alpha-D-Ribose 1-phosphate | cytosol | - | WP_002271598.1 or WP_002265569.1 or deoD [WP_002263215.1] | -
Urate-3-ribonucleoside:orthophosphate D-ribosyltransferase | phosphate + Urate-3-ribonucleoside <=> alpha-D-Ribose 1-phosphate + Urate | cytosol | - | SMU21_RS01160 or WP_002272180.1 | -
N-Formiminoglycine hydroxylase | N-Formimidoylglycine <=> 4-Imidazolone + H2O + H+ | cytosol | - | SMU21_RS04730 | -
5-Nucleotidase (IMP) | H2O + IMP => Inosine + phosphate | cytosol | 3.1.3.5, 3.1.3.99 | SMU21_RS04705 | -

Subsystem: Purine catabolism